EMBL GEMs Ruminococcus flavefaciens MC2020: Threonine and Lysine Metabolism
Organism: Ruminococcus flavefaciens MC2020
12 reactions and 14 genes.
The model file names no subsystems; reactions are grouped by the subsystem or pathway that their identifiers have in BiGG, VMH, KEGG or MetaCyc, so a group may be only a fragment of its pathway.

1. Aspartate kinase (ASPK), EC 2.7.2.4
   L-Aspartate + ATP ⇌ 4-Phospho-L-aspartate + ADP  (cytosol)
   Genes: WP_031562785.1

2. L-allo-threonine dehydrogenase (ATHRDHr), EC 1.1.1.381
   L-Allo-threonine + NADP+ ⇌ L-2-Amino-3-oxobutanoate + H+ + NADPH  (cytosol)
   Genes: WP_031560683.1

3. Homoserine dehydrogenase (NADPH) (HSDy), EC 1.1.1.3
   L-Homoserine + NADP+ ⇌ L-Aspartate 4-semialdehyde + H+ + NADPH  (cytosol)
   Genes: WP_031560158.1

4. Dihydrodipicolinate synthase (DHDPS)
   L-Aspartate 4-semialdehyde + Pyruvate → 2,3-Dihydrodipicolinate + H+ + 2 H2O  (cytosol)
   Genes: WP_031561497.1

5. Dihydrodipicolinate reductase (NADPH) (DHDPRy), EC 1.3.1.26
   2,3-Dihydrodipicolinate + H+ + NADPH → NADP+ + 2,3,4,5-Tetrahydrodipicolinate  (cytosol)
   Genes: WP_031561495.1

6. Tetrahydrodipicolinate succinylase (THDPS), EC 2.3.1.117
   H2O + Succinyl-CoA + 2,3,4,5-Tetrahydrodipicolinate → CoA + N-Succinyl-2-L-amino-6-oxoheptanedioate  (cytosol)

7. Succinyldiaminopimelate transaminase (SDPTA), EC 2.6.1.17
   2-Oxoglutarate + N-Succinyl-LL-2,6-diaminoheptanedioate ⇌ L-Glutamate + N-Succinyl-2-L-amino-6-oxoheptanedioate  (cytosol)
   Genes: WP_031562758.1 or WP_031563339.1

8. Succinyl-diaminopimelate desuccinylase (SDPDS), EC 3.5.1.18
   H2O + N-Succinyl-LL-2,6-diaminoheptanedioate → LL-2,6-Diaminoheptanedioate + Succinate  (cytosol)
   Genes: WP_031563072.1

9. Diaminopimelate epimerase (DAPE), EC 5.1.1.7
   LL-2,6-Diaminoheptanedioate ⇌ Meso-2,6-Diaminoheptanedioate  (cytosol)
   Genes: WP_031560333.1

10. Diaminopimelate decarboxylase (DAPDC), EC 4.1.1.20
   Meso-2,6-Diaminoheptanedioate + H+ → CO2 + L-Lysine  (cytosol)
   Genes: WP_031559959.1 or WP_031562079.1

11. Lysine decarboxylase (LYSDC), EC 4.1.1.18
   H+ + L-Lysine → 1,5-Diaminopentane + CO2  (cytosol)
   Genes: WP_031560931.1 or WP_031561132.1

12. Threonine synthase (THRS), EC 4.2.3.1
   H2O + O-Phospho-L-homoserine → Phosphate + L-Threonine  (cytosol)
   Genes: WP_031562131.1

Genes: WP_031562785.1, WP_031560683.1, WP_031559959.1, WP_031562079.1, WP_031560333.1, WP_031561495.1, WP_031561497.1, WP_031560158.1, WP_031560931.1, WP_031561132.1, WP_031563072.1, WP_031562758.1, WP_031563339.1, WP_031562131.1